Metabolic pathways - Cupriavidus oxalaticus (part 7 of 11)
KEGG pathway cox01100
Organism: Cupriavidus oxalaticus (Prokaryotes > Bacteria > Betaproteobacteria > Cupriavidus)
Projected from a reference pathway through KEGG orthologs, so not all of it need apply to this organism.

## Further reactions
- CO2 <=> Formylmethanofuran. Formylmethanofuran + 2 Oxidized ferredoxin + H2O <=> Methanofuran + 2 Reduced ferredoxin + CO2 + 2 H+ (R03015, EC 1.2.7.12). Catalysed by formylmethanofuran dehydrogenase subunit A: E0W60_32000; formylmethanofuran dehydrogenase subunit C: E0W60_32010.
- Formylmethanofuran <=> 5-Formyl-5,6,7,8-tetrahydromethanopterin. Formylmethanofuran + 5,6,7,8-Tetrahydromethanopterin <=> Methanofuran + 5-Formyl-5,6,7,8-tetrahydromethanopterin (R03390, EC 2.3.1.101). Catalysed by formylmethanofuran--tetrahydromethanopterin N-formyltransferase: fhcD (E0W60_32005).
- 5-Formyl-5,6,7,8-tetrahydromethanopterin <=> 5,10-Methenyltetrahydromethanopterin. 5,10-Methenyltetrahydromethanopterin + H2O <=> 5-Formyl-5,6,7,8-tetrahydromethanopterin + H+ (R03464, EC 3.5.4.27). Catalysed by methenyltetrahydromethanopterin cyclohydrolase: E0W60_31930.
- N-Acetyl-L-citrulline <=> L-Citrulline. N-Acetyl-L-citrulline + H2O <=> Acetate + L-Citrulline (R09107, EC 3.5.1.16). Catalysed by acetylornithine deacetylase: E0W60_09710, argE.
- Anthraniloyl-CoA <=> 2-Methylquinolin-4-ol. Anthraniloyl-CoA + 2 Malonyl-CoA <=> 2-Methylquinolin-4-ol + 3 CO2 + 3 CoA (R12049, EC 2.3.1.-). Catalysed by acyl carrier protein: E0W60_02230, E0W60_22165, E0W60_32855.
- Indoleglycerol phosphate <=> Indole. Indoleglycerol phosphate <=> Indole + D-Glyceraldehyde 3-phosphate (R02340, EC 4.2.1.20). Catalysed by tryptophan synthase alpha chain: E0W60_22385; tryptophan synthase beta chain: trpB.
- Acetate <=> Acetyl-CoA. ATP + Acetate + CoA <=> AMP + Diphosphate + Acetyl-CoA (R00235, EC 6.2.1.1). Catalysed by acetyl-CoA synthetase: E0W60_10430, E0W60_16225, acs (E0W60_18115), acs (E0W60_18495), acs (E0W60_21965), acsA (E0W60_32835), acs (E0W60_33415), E0W60_34970.
- L-Gulonate <=> L-Gulono-1,4-lactone. L-Gulono-1,4-lactone + H2O <=> L-Gulonate (R02933, EC 3.1.1.17). Catalysed by gluconolactonase: E0W60_02615, E0W60_28380.
- 5,10-Methylenetetrahydrofolate <=> 5-Methyltetrahydrofolate. 5-Methyltetrahydrofolate + NAD+ <=> 5,10-Methylenetetrahydrofolate + NADH + H+ (R07168, EC 1.5.1.54). Catalysed by methylenetetrahydrofolate reductase (NADH): metF (E0W60_11810).
- L-4-Hydroxyphenylglycine + L-Arginine + L-Serine <=> Nocardicin G. 5 ATP + 3 L-4-Hydroxyphenylglycine + L-Arginine + L-Serine + H2O <=> 5 AMP + 5 Diphosphate + Nocardicin G + L-4-Hydroxyphenylglycyl-L-arginine (R10880). Catalysed by MbtH protein: E0W60_02380.
- Phosphoenolpyruvate <=> 3-Phosphonopyruvate (R00661, EC 5.4.2.9). Catalysed by phosphoenolpyruvate phosphomutase: aepX (E0W60_18815).
- 3-Phosphonopyruvate <=> Phosphonoacetaldehyde. 3-Phosphonopyruvate <=> Phosphonoacetaldehyde + CO2 (R04053, EC 4.1.1.82). Catalysed by phosphonopyruvate decarboxylase: aepY (E0W60_18820).
- Thiamin monophosphate <=> Thiamine. Thiamin monophosphate + H2O <=> Thiamine + Orthophosphate (R02135, EC 3.1.3.100). Catalysed by ribosome biogenesis GTPase / thiamine phosphate phosphatase: rsgA (E0W60_22835).
- 2-trans,6-trans-Farnesal <=> Farnesoic acid. 2-trans,6-trans-Farnesal + NAD+ + H2O <=> Farnesoic acid + NADH + H+ (R08146, EC 1.2.1.3). Catalysed by aldehyde dehydrogenase (NAD+): E0W60_01765, E0W60_14235, E0W60_19355, E0W60_28670, E0W60_30555, E0W60_33335, E0W60_33445.
- E-Phenylitaconyl-CoA <=> (2S)-[(R)-Hydroxy(phenyl)methyl]succinyl-CoA. E-Phenylitaconyl-CoA + H2O <=> (2S)-[(R)-Hydroxy(phenyl)methyl]succinyl-CoA (R05599, EC 4.2.1.180). Catalysed by (E)-benzylidenesuccinyl-CoA hydratase: E0W60_03075, E0W60_35025.
- Naphthalene <=> cis-1,2-Dihydronaphthalene-1,2-diol. Naphthalene + Oxygen + NADH + H+ <=> cis-1,2-Dihydronaphthalene-1,2-diol + NAD+ (R02968, EC 1.14.12.12). Catalysed by naphthalene 1,2-dioxygenase ferredoxin component: E0W60_10135.
- L-Threonine <=> 2-Oxobutanoate. L-Threonine <=> 2-Oxobutanoate + Ammonia (R00996, EC 4.3.1.19). Catalysed by threonine dehydratase: ilvA (E0W60_12720), ilvA (E0W60_22800), E0W60_27945.
- S-Adenosyl-L-homocysteine <=> S-Ribosyl-L-homocysteine. S-Adenosyl-L-homocysteine + H2O <=> S-Ribosyl-L-homocysteine + Adenine (R00194, EC 3.2.2.9). Catalysed by adenosylhomocysteine nucleosidase: E0W60_25740.
- L-Cystathionine <=> L-Cysteine. L-Cystathionine + H2O <=> L-Cysteine + Ammonia + 2-Oxobutanoate (R01001, EC 4.4.1.1). Catalysed by cystathionine gamma-lyase: E0W60_35230.
- 7,8-Dihydroneopterin 3'-triphosphate <=> 6-Pyruvoyltetrahydropterin. 7,8-Dihydroneopterin 3'-triphosphate <=> 6-Pyruvoyltetrahydropterin + Triphosphate (R04286, EC 4.2.3.12). Catalysed by 6-pyruvoyltetrahydropterin/6-carboxytetrahydropterin synthase: queD.
- Very-long-chain acyl-CoA <=> Very-long-chain alpha-carboxyacyl-CoA. ATP + Very-long-chain acyl-CoA + HCO3- <=> ADP + Orthophosphate + Very-long-chain alpha-carboxyacyl-CoA (R13256, EC 6.4.1.-). Catalysed by acetyl-CoA/propionyl-CoA/long-chain acyl-CoA carboxylase, biotin carboxylase, biotin carboxyl carrier protein: E0W60_18095.
- (2R)-3-Sulfolactate <=> 3-Sulfopyruvate. (2R)-3-Sulfolactate + NAD+ <=> 3-Sulfopyruvate + NADH + H+ (R07136, EC 1.1.1.37). Catalysed by malate dehydrogenase: E0W60_22500.
- L-Arginine <=> L-Ornithine + Urea. L-Arginine + H2O <=> L-Ornithine + Urea (R00551, EC 3.5.3.1). Catalysed by arginase: rocF (E0W60_01735).
- L-Aspartate 4-semialdehyde <=> L-2,4-Diaminobutanoate. L-Glutamate + L-Aspartate 4-semialdehyde <=> 2-Oxoglutarate + L-2,4-Diaminobutanoate (R06977, EC 2.6.1.76). Catalysed by diaminobutyrate-2-oxoglutarate transaminase: E0W60_02395.
- Propanoyl-CoA <=> Propenoyl-CoA. Electron-transferring flavoprotein + Propanoyl-CoA <=> Reduced electron-transferring flavoprotein + Propenoyl-CoA (R04432, EC 1.3.8.1). Catalysed by butyryl-CoA dehydrogenase: E0W60_11460.
- 3-Oxopropanoate <=> Acetyl-CoA. 3-Oxopropanoate + CoA + NAD+ <=> Acetyl-CoA + CO2 + NADH + H+ (R00705, EC 1.2.1.18, 1.2.1.27). Catalysed by malonate-semialdehyde dehydrogenase (acetylating) / methylmalonate-semialdehyde dehydrogenase: E0W60_00175, E0W60_11945, E0W60_18740, E0W60_27485, E0W60_29115, E0W60_35460.
- 3-Oxopropanoate <=> Acetyl-CoA. 3-Oxopropanoate + CoA + NADP+ <=> Acetyl-CoA + CO2 + NADPH + H+ (R00706, EC 1.2.1.18). Catalysed by malonate-semialdehyde dehydrogenase (acetylating) / methylmalonate-semialdehyde dehydrogenase: E0W60_00175, E0W60_11945, E0W60_18740, E0W60_27485, E0W60_29115, E0W60_35460.
- 5-Carboxymethyl-2-hydroxymuconate <=> 5-Carboxy-2-oxohept-3-enedioate (R04379, EC 5.3.3.10). Catalysed by 5-carboxymethyl-2-hydroxymuconate isomerase: E0W60_00390.
- D-Altronate <=> 2-Dehydro-3-deoxy-D-gluconate. D-Altronate <=> 2-Dehydro-3-deoxy-D-gluconate + H2O (R01540, EC 4.2.1.7). Catalysed by altronate dehydratase small subunit: E0W60_03935; altronate dehydratase large subunit: E0W60_03940.
- Acetoacetate <=> (R)-3-Hydroxybutanoate. (R)-3-Hydroxybutanoate + NAD+ <=> Acetoacetate + NADH + H+ (R01361, EC 1.1.1.30). Catalysed by 3-hydroxybutyrate dehydrogenase: E0W60_16645, E0W60_29695.
- Aminoacrylate <=> 3-Oxopropanoate. Aminoacrylate + H2O <=> 3-Oxopropanoate + Ammonia (R09983, EC 3.5.1.-). Catalysed by aminoacrylate hydrolase: E0W60_18960.
- L-Serine <=> Pyruvate. L-Serine <=> Pyruvate + Ammonia (R00220, EC 4.3.1.17, 4.3.1.19). Catalysed by L-serine dehydratase: E0W60_27275; threonine dehydratase: ilvA, E0W60_27945.
- 3-Aminopropanal <=> beta-Alanine. 3-Aminopropanal + NAD+ + H2O <=> beta-Alanine + NADH + H+ (R00904, EC 1.2.1.3). Catalysed by aldehyde dehydrogenase (NAD+): E0W60_01765, E0W60_14235, E0W60_19355, E0W60_28670, E0W60_30555, E0W60_33335, E0W60_33445.
- 8-Amino-7-(carboxyamino)nonanoate <=> Dethiobiotin. 8-Amino-7-(carboxyamino)nonanoate + ATP <=> Dethiobiotin + ADP + Orthophosphate (R12934, EC 6.3.3.3). Catalysed by dethiobiotin synthetase: bioD.
- CDP-4-dehydro-6-deoxy-D-glucose <=> CDP-4-dehydro-3,6-dideoxy-D-glucose. CDP-4-dehydro-3,6-dideoxy-D-glucose + NAD+ + H2O <=> CDP-4-dehydro-6-deoxy-D-glucose + NADH + H+ (R03391, EC 1.17.1.1). Catalysed by CDP-4-dehydro-6-deoxyglucose reductase, E3: E0W60_02920, E0W60_24190.
- CDP-4-dehydro-6-deoxy-D-glucose <=> CDP-4-dehydro-3,6-dideoxy-D-glucose. CDP-4-dehydro-3,6-dideoxy-D-glucose + NADP+ + H2O <=> CDP-4-dehydro-6-deoxy-D-glucose + NADPH + H+ (R03392, EC 1.17.1.1). Catalysed by CDP-4-dehydro-6-deoxyglucose reductase, E3: E0W60_02920, E0W60_24190.
- L-Histidine <=> Hercynine. L-Histidine + 3 S-Adenosyl-L-methionine + H+ <=> Hercynine + 3 S-Adenosyl-L-homocysteine (R01169, EC 2.1.1.44). Catalysed by L-histidine Nalpha-methyltransferase: egtD (E0W60_22780).
- 1D-myo-Inositol 3-phosphate <=> myo-Inositol. 1D-myo-Inositol 3-phosphate + H2O <=> myo-Inositol + Orthophosphate (R01187, EC 3.1.3.25). Catalysed by myo-inositol-1(or 4)-monophosphatase: E0W60_16315.
- (S)-Malate <=> Pyruvate + CO2. (S)-Malate + NADP+ <=> Pyruvate + CO2 + NADPH + H+ (R00216, EC 1.1.1.40). Catalysed by malate dehydrogenase (oxaloacetate-decarboxylating)(NADP+): E0W60_15230, E0W60_24850, E0W60_32090.
- UDP-alpha-D-galactose <=> UDP-glucose. UDP-glucose <=> UDP-alpha-D-galactose (R00291, EC 5.1.3.2). Catalysed by UDP-glucose 4-epimerase: galE (E0W60_07105), galE (E0W60_29755), E0W60_34795.
- 1-Acyl-sn-glycerol 3-phosphate <=> Phosphatidate. Phosphatidate + CoA <=> 1-Acyl-sn-glycerol 3-phosphate + Acyl-CoA (R02241, EC 2.3.1.51). Catalysed by 1-acyl-sn-glycerol-3-phosphate acyltransferase: E0W60_13165, E0W60_23675.
- 2,5-Dioxopentanoate <=> 2-Oxoglutarate. 2,5-Dioxopentanoate + NADP+ + H2O <=> 2-Oxoglutarate + NADPH + H+ (R00264, EC 1.2.1.26, 1.2.1.3). Catalysed by aldehyde dehydrogenase (NAD+): E0W60_01765, E0W60_14235, E0W60_19355, E0W60_28670, E0W60_30555, E0W60_33335, E0W60_33445; 2,5-dioxopentanoate dehydrogenase: E0W60_06685, E0W60_07015.
- (S)-1-Pyrroline-5-carboxylate <=> L-Proline. L-Proline + NAD+ <=> (S)-1-Pyrroline-5-carboxylate + NADH + H+ (R01248, EC 1.5.1.2). Catalysed by pyrroline-5-carboxylate reductase: E0W60_24600.
- N6-Hydroxy-L-lysine <=> N6-Acetyl-N6-hydroxy-L-lysine. Acetyl-CoA + N6-Hydroxy-L-lysine <=> CoA + N6-Acetyl-N6-hydroxy-L-lysine (R03168, EC 2.3.1.102). Catalysed by acetyl CoA:N6-hydroxylysine acetyl transferase: E0W60_02340.
- Prephenate <=> 3-(4-Hydroxyphenyl)pyruvate. Prephenate + NAD+ <=> 3-(4-Hydroxyphenyl)pyruvate + CO2 + NADH + H+ (R01728, EC 1.3.1.12). Catalysed by prephenate dehydrogenase: E0W60_14470.
- Prephenate <=> L-Arogenate. Oxaloacetate + L-Arogenate <=> L-Aspartate + Prephenate (R01731, EC 2.6.1.57). Catalysed by aromatic-amino-acid transaminase: E0W60_10325, E0W60_16005.
- Benzaldehyde <=> Benzoate. Benzaldehyde + NAD+ + H2O <=> Benzoate + NADH + H+ (R01419, EC 1.2.1.28). Catalysed by benzaldehyde dehydrogenase (NAD): E0W60_03865, E0W60_15785.
- Phthalate <=> cis-4,5-Dihydroxycyclohexa-1(6),2-diene-1,2-dicarboxylate. Phthalate + Oxygen + NADH + H+ <=> cis-4,5-Dihydroxycyclohexa-1(6),2-diene-1,2-dicarboxylate + NAD+ (R03630, EC 1.14.12.7). Catalysed by phthalate 4,5-dioxygenase: E0W60_20460.
- Siroheme <=> 12,18-Didecarboxysiroheme. Siroheme <=> 12,18-Didecarboxysiroheme + 2 CO2 (R12000, EC 4.1.1.111). Catalysed by siroheme decarboxylase: E0W60_04855, E0W60_04860, E0W60_04865.
- L-Ornithine <=> D-Ornithine (R00672, EC 5.1.1.10). Catalysed by amino-acid racemase: E0W60_09785.
- L-Arogenate <=> L-Phenylalanine. L-Arogenate <=> L-Phenylalanine + H2O + CO2 (R00691, EC 4.2.1.51). Catalysed by chorismate mutase / prephenate dehydratase: pheA.
- UDP-glucuronate <=> UDP-D-xylose. UDP-glucuronate <=> UDP-D-xylose + CO2 (R01384, EC 4.1.1.35). Catalysed by UDP-glucuronate decarboxylase: E0W60_13705.
- Nitrite <=> Ammonia. Ammonia + 3 NADP+ + 2 H2O <=> Nitrite + 3 NADPH + 3 H+ (R00789, EC 1.7.1.4). Catalysed by nitrite reductase [NAD(P)H] large subunit: E0W60_08800.
- UDP-N-acetyl-alpha-D-glucosamine <=> UDP-N-acetyl-D-mannosamine (R00420, EC 5.1.3.14). Catalysed by UDP-N-acetylglucosamine 2-epimerase (non-hydrolysing): E0W60_19015.
- Hexadecanoic acid <=> Palmitoyl-CoA. ATP + Hexadecanoic acid + CoA <=> AMP + Palmitoyl-CoA + Diphosphate (R01280, EC 6.2.1.3). Catalysed by long-chain-fatty-acid---CoA ligase: E0W60_00940, E0W60_04210, E0W60_08340, E0W60_12010, E0W60_16460, E0W60_25500, E0W60_25820, E0W60_36500, E0W60_36545.
- Ubiquinone + NADH + H+ => Ubiquinol + NAD+. Ubiquinone + NADH + H+ + 4 H+ <=> Ubiquinol + NAD+ + 4 H+ (R11945, EC 7.1.1.2). Catalysed by NADH-quinone oxidoreductase subunit A: E0W60_15470; NADH-quinone oxidoreductase subunit B: E0W60_15475; NADH-quinone oxidoreductase subunit C: E0W60_15480; NADH-quinone oxidoreductase subunit D: E0W60_15485; NADH-quinone oxidoreductase subunit E: nuoE (E0W60_15490); NADH-quinone oxidoreductase subunit F: nuoF (E0W60_15495), E0W60_18200; NADH-quinone oxidoreductase subunit G: E0W60_15500; NADH-quinone oxidoreductase subunit H: nuoH (E0W60_15505); NADH-quinone oxidoreductase subunit I: nuoI (E0W60_15510); NADH-quinone oxidoreductase subunit J: E0W60_15515; NADH-quinone oxidoreductase subunit K: nuoK (E0W60_15520); NADH-quinone oxidoreductase subunit L: E0W60_15525; NADH-quinone oxidoreductase subunit M: E0W60_15530; NADH-quinone oxidoreductase subunit N: nuoN (E0W60_15535).
- D-Ribose 5-phosphate <=> 5-Phospho-alpha-D-ribose 1-diphosphate. ATP + D-Ribose 5-phosphate <=> AMP + 5-Phospho-alpha-D-ribose 1-diphosphate (R01049, EC 2.7.6.1). Catalysed by ribose-phosphate pyrophosphokinase: E0W60_12430.
- Thiosulfate <=> Sulfate. Thiosulfate + 5 H2O + 8 Ferricytochrome c <=> 2 Sulfate + 8 Ferrocytochrome c + 10 H+ (R10151). Catalysed by L-cysteine S-thiosulfotransferase: soxA (E0W60_26980); L-cysteine S-thiosulfotransferase: soxX (E0W60_26975); S-sulfosulfanyl-L-cysteine sulfohydrolase: soxB (E0W60_26965); sulfane dehydrogenase subunit SoxC: soxC (E0W60_27010); sulfur-oxidizing protein SoxY: soxY (E0W60_26995); sulfur-oxidizing protein SoxZ: soxZ (E0W60_26990); S-disulfanyl-L-cysteine oxidoreductase SoxD: E0W60_27005.
- Anthranilate <=> Catechol. Anthranilate + Oxygen + NADH + H+ <=> Catechol + Ammonia + CO2 + NAD+ (R00823, EC 1.14.12.1). Catalysed by anthranilate 1,2-dioxygenase large subunit: E0W60_08900; anthranilate 1,2-dioxygenase small subunit: E0W60_08895.
- Anthranilate <=> Catechol. Anthranilate + Oxygen + NADPH + H+ <=> Catechol + Ammonia + CO2 + NADP+ (R00825, EC 1.14.12.1). Catalysed by anthranilate 1,2-dioxygenase large subunit: E0W60_08900; anthranilate 1,2-dioxygenase small subunit: E0W60_08895.
- Salicylate <=> 2,5-Dihydroxybenzoate. Salicylate + NADH + Oxygen + H+ <=> 2,5-Dihydroxybenzoate + NAD+ + H2O (R07709, EC 1.14.13.172). Catalysed by naphthalene 1,2-dioxygenase ferredoxin component: E0W60_10135; salicylate 5-hydroxylase large subunit: E0W60_10145; salicylate 5-hydroxylase small subunit: E0W60_10140.
- Salicylate <=> 2,5-Dihydroxybenzoate. Salicylate + NADPH + Oxygen + H+ <=> 2,5-Dihydroxybenzoate + NADP+ + H2O (R07710, EC 1.14.13.172). Catalysed by naphthalene 1,2-dioxygenase ferredoxin component: E0W60_10135; salicylate 5-hydroxylase large subunit: E0W60_10145; salicylate 5-hydroxylase small subunit: E0W60_10140.
- Hydrogen sulfide <=> Sulfur. Hydrogen sulfide + 2 Ferricytochrome c <=> Sulfur + 2 Ferrocytochrome c + 2 H+ (R09499, EC 1.8.2.3). Catalysed by sulfide dehydrogenase [flavocytochrome c] flavoprotein chain: E0W60_27025; cytochrome subunit of sulfide dehydrogenase: E0W60_27030.
- 2-Oxoadipate <=> Glutaryl-CoA. 2-Oxoadipate + CoA + NAD+ <=> Glutaryl-CoA + CO2 + NADH + H+ (R01933, EC 1.2.1.-). Catalysed by dihydrolipoyl dehydrogenase: E0W60_10405, lpdA; 2-oxoglutarate dehydrogenase E2 component (dihydrolipoamide succinyltransferase): odhB.
- 3-Dehydroshikimate <=> 3,4-Dihydroxybenzoate. 3-Dehydroshikimate <=> 3,4-Dihydroxybenzoate + H2O (R01627, EC 4.2.1.118). Catalysed by 3-dehydroshikimate dehydratase: E0W60_02850.
- Malonyl-[acyl-carrier protein] + Hexadecanoyl-[acp] <=> 3-Oxostearoyl-[acp]. Hexadecanoyl-[acp] + Malonyl-[acyl-carrier protein] <=> 3-Oxostearoyl-[acp] + Acyl-carrier protein + CO2 (R07762, EC 2.3.1.179, 2.3.1.41). Catalysed by 3-oxoacyl-[acyl-carrier-protein] synthase I: E0W60_02265; 3-oxoacyl-[acyl-carrier-protein] synthase II: fabF.
- 3-Oxostearoyl-[acp] <=> (3R)-3-Hydroxyoctadecanoyl-[acyl-carrier protein]. 3-Oxostearoyl-[acp] + NADPH + H+ <=> (3R)-3-Hydroxyoctadecanoyl-[acyl-carrier protein] + NADP+ (R07763, EC 1.1.1.100). Catalysed by 3-oxoacyl-[acyl-carrier protein] reductase: fabG, E0W60_06960, E0W60_08275, E0W60_09645, E0W60_10230, E0W60_14225, E0W60_14805, E0W60_16420, E0W60_18570, E0W60_28725, E0W60_29175, E0W60_30115, E0W60_30515, E0W60_31760, E0W60_34800.
- (3R)-3-Hydroxyoctadecanoyl-[acyl-carrier protein] <=> (2E)-Octadecenoyl-[acp]. (3R)-3-Hydroxyoctadecanoyl-[acyl-carrier protein] <=> (2E)-Octadecenoyl-[acp] + H2O (R07764, EC 2.3.1.-, 4.2.1.-). Catalysed by 3-hydroxyacyl-[acyl-carrier-protein] dehydratase: fabZ.
- (2E)-Octadecenoyl-[acp] <=> Octadecanoyl-[acyl-carrier protein]. (2E)-Octadecenoyl-[acp] + NADH + H+ <=> Octadecanoyl-[acyl-carrier protein] + NAD+ (R07765, EC 1.3.1.9). Catalysed by enoyl-[acyl-carrier protein] reductase I: fabI.
- Retinol <=> Retinal. Retinol + NAD+ <=> Retinal + NADH + H+ (R02124, EC 1.1.1.1). Catalysed by S-(hydroxymethyl)glutathione dehydrogenase / alcohol dehydrogenase: E0W60_00200, E0W60_05615; alcohol dehydrogenase, propanol-preferring: adhP (E0W60_03460), E0W60_10200.
- CoA <=> Acyl-carrier protein. CoA + Apo-[acyl-carrier protein] <=> Adenosine 3',5'-bisphosphate + Acyl-carrier protein (R01625, EC 2.7.8.7, 2.7.8.-). Catalysed by holo-[acyl-carrier protein] synthase: E0W60_22090; 4'-phosphopantetheinyl transferase: E0W60_02390.
- Acetyl-CoA <=> Malonyl-CoA. Malonyl-CoA <=> Acetyl-CoA + CO2 (R00233, EC 4.1.1.9). Catalysed by malonyl-CoA decarboxylase: E0W60_23995.
- Butanoyl-CoA <=> Acetoacetyl-CoA. Butanoyl-CoA + Acetoacetate <=> Butanoic acid + Acetoacetyl-CoA (R01365, EC 2.8.3.9). Catalysed by acetate CoA/acetoacetate CoA-transferase alpha subunit: E0W60_31110; acetate CoA/acetoacetate CoA-transferase beta subunit: E0W60_31105.
- Acetoacetyl-CoA <=> Acetoacetate. Succinyl-CoA + Acetoacetate <=> Succinate + Acetoacetyl-CoA (R00410, EC 2.8.3.5). Catalysed by 3-oxoacid CoA-transferase subunit A: E0W60_16625; 3-oxoacid CoA-transferase subunit B: E0W60_16630.
- Acetoacetyl-CoA <=> Acetoacetate. ATP + Acetoacetate + CoA <=> AMP + Diphosphate + Acetoacetyl-CoA (R01357, EC 6.2.1.16). Catalysed by acetoacetyl-CoA synthetase: E0W60_23480.
- Acetoacetyl-CoA <=> Acetoacetate. Acetoacetyl-CoA + Acetate <=> Acetoacetate + Acetyl-CoA (R01359, EC 2.8.3.8). Catalysed by acetate CoA/acetoacetate CoA-transferase alpha subunit: E0W60_31110; acetate CoA/acetoacetate CoA-transferase beta subunit: E0W60_31105.
- Acetoacetyl-CoA <=> (S)-3-Hydroxybutanoyl-CoA. (S)-3-Hydroxybutanoyl-CoA + NADP+ <=> Acetoacetyl-CoA + NADPH + H+ (R01976, EC 1.1.1.157). Catalysed by 3-hydroxybutyryl-CoA dehydrogenase: E0W60_02190, E0W60_02580, E0W60_11990, E0W60_15725, E0W60_28425.
- (R)-3-Hydroxybutanoyl-CoA <=> Poly-beta-hydroxybutyrate. n (R)-3-Hydroxybutanoyl-CoA <=> Poly-beta-hydroxybutyrate + n CoA (R04254, EC 2.3.1.304). Catalysed by poly[(R)-3-hydroxyalkanoate] polymerase subunit PhaC: E0W60_01065, phaC (E0W60_17125), E0W60_29965, phaC (E0W60_30585), phaC (E0W60_32110), E0W60_32810.
- Poly-beta-hydroxybutyrate <=> (R)-3-((R)-3-Hydroxybutanoyloxy)butanoate. Poly-beta-hydroxybutyrate + H2O <=> Poly[(R)-3-hydroxybutanoate]x + (R)-3-((R)-3-Hydroxybutanoyloxy)butanoate (R05118, EC 3.1.1.75). Catalysed by poly(3-hydroxybutyrate) depolymerase: phaZ (E0W60_01285), E0W60_05525, phaZ (E0W60_16000), phaZ (E0W60_17855), phaZ (E0W60_23490), phaZ (E0W60_30245), phaZ (E0W60_32150).
- (R)-3-((R)-3-Hydroxybutanoyloxy)butanoate <=> (R)-3-Hydroxybutanoate. (R)-3-((R)-3-Hydroxybutanoyloxy)butanoate + H2O <=> 2 (R)-3-Hydroxybutanoate (R00048, EC 3.1.1.22). Catalysed by hydroxybutyrate-dimer hydrolase: E0W60_20730.
- 3-Oxopropanoate <=> beta-Alanine. L-Alanine + 3-Oxopropanoate <=> Pyruvate + beta-Alanine (R00907, EC 2.6.1.18). Catalysed by beta-alanine--pyruvate transaminase: E0W60_11940, E0W60_18745.
- 3-Oxopropanoate <=> beta-Alanine. beta-Alanine + 2-Oxoglutarate <=> 3-Oxopropanoate + L-Glutamate (R00908, EC 2.6.1.19). Catalysed by 4-aminobutyrate aminotransferase: gabT, E0W60_32040; 4-aminobutyrate aminotransferase / (S)-3-amino-2-methylpropionate transaminase / 5-aminovalerate transaminase: gabT.
- Propanoyl-CoA <=> Propanoyl phosphate. Propanoyl-CoA + Orthophosphate <=> Propanoyl phosphate + CoA (R00921, EC 2.3.1.8). Catalysed by phosphate acetyltransferase: pta, E0W60_03575, E0W60_31120.
- Methylmalonate <=> (R)-Methylmalonyl-CoA. Methylmalonate + CoA + ATP <=> (R)-Methylmalonyl-CoA + AMP + Diphosphate (R03383, EC 6.2.1.-). Catalysed by malonyl-CoA/methylmalonyl-CoA synthetase: E0W60_23980.
- Propanoyl-CoA <=> 2-Methylacetoacetyl-CoA. Propanoyl-CoA + Acetyl-CoA <=> CoA + 2-Methylacetoacetyl-CoA (R00927, EC 2.3.1.16). Catalysed by acetyl-CoA acyltransferase: E0W60_12895, E0W60_19160.
- Propanoyl-CoA <=> Enzyme N6-(S-propyldihydrolipoyl)lysine. Propanoyl-CoA + Enzyme N6-(dihydrolipoyl)lysine <=> CoA + Enzyme N6-(S-propyldihydrolipoyl)lysine (R10998, EC 2.3.1.168). Catalysed by 2-oxoisovalerate dehydrogenase E2 component (dihydrolipoyl transacylase): E0W60_04660.
- 2-Chloro-3-oxoadipate <=> 2,5-Dichloro-4-oxohex-2-enedioate. 2,5-Dichloro-4-oxohex-2-enedioate + 2 NADH + 2 H+ <=> 2-Chloro-3-oxoadipate + Hydrochloric acid + 2 NAD+ (R06848, EC 1.3.1.32). Catalysed by maleylacetate reductase: E0W60_29375, E0W60_32285, E0W60_34870, E0W60_34975, E0W60_35110, E0W60_36465, E0W60_36565, E0W60_36905.
- 2,5-Dichloro-4-oxohex-2-enedioate <=> 2,5-Dichloro-carboxymethylenebut-2-en-4-olide. 2,5-Dichloro-carboxymethylenebut-2-en-4-olide + H2O <=> 2,5-Dichloro-4-oxohex-2-enedioate (R06835, EC 3.1.1.45). Catalysed by carboxymethylenebutenolidase: E0W60_06915, E0W60_22950, E0W60_26605, E0W60_30205, E0W60_36460, E0W60_36570, E0W60_36910.
- 2,3,5-Trichloro-cis,cis-muconate <=> 3,4,6-Trichlorocatechol. 3,4,6-Trichlorocatechol + Oxygen <=> 2,3,5-Trichloro-cis,cis-muconate (R06833, EC 1.13.11.-). Catalysed by chlorocatechol 1,2-dioxygenase: E0W60_36440, E0W60_36575.
- Fumarate <=> L-Aspartate. L-Aspartate <=> Fumarate + Ammonia (R00490, EC 4.3.1.1). Catalysed by aspartate ammonia-lyase: aspA (E0W60_10580), aspA (E0W60_32065), E0W60_33465.
- L-Glutamate <=> L-Glutamine. L-Glutamine + H2O <=> L-Glutamate + Ammonia (R00256, EC 3.5.1.38, 6.3.5.5). Catalysed by carbamoyl-phosphate synthase large subunit: E0W60_06220, carB; carbamoyl-phosphate synthase small subunit: carA; glutamin-(asparagin-)ase: E0W60_19255, E0W60_32055.
- L-Glutamate <=> D-Glutamate (R00260, EC 5.1.1.3). Catalysed by glutamate racemase: E0W60_21985.
- 2-Oxoglutarate <=> L-Glutamate. 2 L-Glutamate + NADP+ <=> L-Glutamine + 2-Oxoglutarate + NADPH + H+ (R00114, EC 1.4.1.13). Catalysed by glutamate synthase (NADPH) large chain: E0W60_26315; glutamate synthase (NADPH) small chain: E0W60_26310.
- L-Glutamate <=> (S)-1-Pyrroline-5-carboxylate. (S)-1-Pyrroline-5-carboxylate + NAD+ + 2 H2O <=> L-Glutamate + NADH + H+ (R00707, EC 1.2.1.88). Catalysed by RHH-type transcriptional regulator, proline utilization regulon repressor / proline dehydrogenase / delta 1-pyrroline-5-carboxylate dehydrogenase: putA.
- 2-Oxoglutarate <=> L-Glutamate. L-Glutamate + NAD+ + H2O <=> 2-Oxoglutarate + Ammonia + NADH + H+ (R00243, EC 1.4.1.2, 1.4.1.3). Catalysed by glutamate dehydrogenase (NAD(P)+): E0W60_12920; glutamate dehydrogenase: E0W60_16755.
- Glyoxylate <=> 2-Hydroxy-3-oxopropanoate. 2 Glyoxylate <=> 2-Hydroxy-3-oxopropanoate + CO2 (R00013, EC 4.1.1.47). Catalysed by tartronate-semialdehyde synthase: gcl (E0W60_27155).
- Glyoxylate <=> Glycolate. Glycolate + NADP+ <=> Glyoxylate + NADPH + H+ (R00465, EC 1.1.1.79). Catalysed by glyoxylate/hydroxypyruvate/2-ketogluconate reductase: E0W60_22260; glyoxylate/hydroxypyruvate reductase: E0W60_09135, E0W60_11515, E0W60_33295, E0W60_33425.
- (4R)-4-Hydroxy-2-oxoglutarate <=> L-erythro-4-Hydroxyglutamate. L-erythro-4-Hydroxyglutamate + 2-Oxoglutarate <=> (4R)-4-Hydroxy-2-oxoglutarate + L-Glutamate (R05052, EC 2.6.1.1). Catalysed by aspartate aminotransferase: E0W60_35225.
- L-erythro-4-Hydroxyglutamate <=> L-1-Pyrroline-3-hydroxy-5-carboxylate. L-1-Pyrroline-3-hydroxy-5-carboxylate + NAD+ + 2 H2O <=> L-erythro-4-Hydroxyglutamate + NADH + H+ (R04444, EC 1.2.1.88). Catalysed by RHH-type transcriptional regulator, proline utilization regulon repressor / proline dehydrogenase / delta 1-pyrroline-5-carboxylate dehydrogenase: putA.
- L-erythro-4-Hydroxyglutamate <=> L-1-Pyrroline-3-hydroxy-5-carboxylate. L-1-Pyrroline-3-hydroxy-5-carboxylate + NADP+ + 2 H2O <=> L-erythro-4-Hydroxyglutamate + NADPH + H+ (R04445, EC 1.2.1.88). Catalysed by RHH-type transcriptional regulator, proline utilization regulon repressor / proline dehydrogenase / delta 1-pyrroline-5-carboxylate dehydrogenase: putA.
- L-erythro-4-Hydroxyglutamate <=> L-4-Hydroxyglutamate semialdehyde. L-erythro-4-Hydroxyglutamate + NADH + H+ <=> L-4-Hydroxyglutamate semialdehyde + NAD+ + H2O (R05051, EC 1.2.1.88). Catalysed by RHH-type transcriptional regulator, proline utilization regulon repressor / proline dehydrogenase / delta 1-pyrroline-5-carboxylate dehydrogenase: putA.
- (4R)-4-Hydroxy-2-oxoglutarate <=> L-erythro-4-Hydroxyglutamate. D-Aspartate + (4R)-4-Hydroxy-2-oxoglutarate <=> Oxaloacetate + L-erythro-4-Hydroxyglutamate (R05053, EC 2.6.1.21). Catalysed by D-alanine transaminase: E0W60_21945.
- Glyoxylate <=> Glycolate. Glycolate + Acceptor <=> Glyoxylate + Reduced acceptor (R00476, EC 1.1.99.14). Catalysed by glycolate dehydrogenase FAD-linked subunit: E0W60_24540; glycolate dehydrogenase FAD-binding subunit: glcE; glycolate dehydrogenase iron-sulfur subunit: glcF.
- L-Serine + Glyoxylate <=> Glycine + Hydroxypyruvate. L-Serine + Pyruvate <=> Hydroxypyruvate + L-Alanine (R00585, EC 2.6.1.51). Catalysed by alanine-glyoxylate transaminase / serine-glyoxylate transaminase / serine-pyruvate transaminase: E0W60_09965.
- Hydroxypyruvate <=> 2-Hydroxy-3-oxopropanoate (R01394, EC 5.3.1.22). Catalysed by hydroxypyruvate isomerase: hyi (E0W60_27160).
- Glycine <=> L-2-Amino-3-oxobutanoic acid. Acetyl-CoA + Glycine <=> CoA + L-2-Amino-3-oxobutanoic acid (R00371, EC 2.3.1.29). Catalysed by glycine C-acetyltransferase: kbl (E0W60_08990).
- Glycine <=> L-Threonine. L-Threonine <=> Glycine + Acetaldehyde (R00751, EC 4.1.2.48). Catalysed by threonine aldolase: E0W60_23030, E0W60_35310.
- D-Threonine <=> Glycine. D-Threonine <=> Glycine + Acetaldehyde (R08195, EC 4.1.2.42). Catalysed by D-threonine aldolase: E0W60_02755.
- Ammonia <=> Hydroxylamine. Ammonia + NAD+ + H2O <=> Hydroxylamine + NADH + H+ (R00143, EC 1.7.99.1). Catalysed by nitrite reductase (NO-forming) / hydroxylamine reductase: E0W60_04835.
- alpha-Aminopropiononitrile <=> Alanine. alpha-Aminopropiononitrile + 2 H2O <=> Alanine + Ammonia (R03542, EC 3.5.5.1). Catalysed by nitrilase: E0W60_03660, E0W60_33195.
- gamma-Amino-gamma-cyanobutanoate <=> Glutamate. gamma-Amino-gamma-cyanobutanoate + 2 H2O <=> Glutamate + Ammonia (R01887, EC 3.5.5.1). Catalysed by nitrilase: E0W60_03660, E0W60_33195.
- Pyruvate <=> (S)-Lactate. (S)-Lactate + 2 Ferricytochrome c <=> Pyruvate + 2 Ferrocytochrome c + 2 H+ (R00196, EC 1.1.2.3). Catalysed by L-lactate dehydrogenase (cytochrome): E0W60_19330.
- Acetate <=> Acetyl-CoA. ATP + Acetate + CoA <=> ADP + Acetyl-CoA + Orthophosphate (R00229, EC 6.2.1.13). Catalysed by acetate---CoA ligase (ADP-forming): E0W60_00850, E0W60_02675, E0W60_10155, E0W60_20440, E0W60_28400, E0W60_28660.
- Acetate <=> Acetyl adenylate. ATP + Acetate <=> Diphosphate + Acetyl adenylate (R00316, EC 6.2.1.1). Catalysed by acetyl-CoA synthetase: E0W60_10430, E0W60_16225, acs, acsA, E0W60_34970.
- Acetyl adenylate <=> Acetyl-CoA. Acetyl adenylate + CoA <=> AMP + Acetyl-CoA (R00236, EC 6.2.1.1). Catalysed by acetyl-CoA synthetase: E0W60_10430, E0W60_16225, acs, acsA, E0W60_34970.
- Acetaldehyde <=> Acetate. Acetaldehyde + NAD+ + H2O <=> Acetate + NADH + H+ (R00710, EC 1.2.1.3). Catalysed by aldehyde dehydrogenase (NAD+): E0W60_01765, E0W60_14235, E0W60_19355, E0W60_28670, E0W60_30555, E0W60_33335, E0W60_33445.
- Acetaldehyde <=> Acetate. Acetaldehyde + NADP+ + H2O <=> Acetate + NADPH + H+ (R00711, EC 1.2.1.-). Catalysed by aldehyde dehydrogenase: E0W60_03455, E0W60_35290.
- Phosphonoacetaldehyde <=> Phosphonoacetate. Phosphonoacetaldehyde + NAD+ + H2O <=> Phosphonoacetate + NADH + H+ (R04251, EC 1.2.1.-). Catalysed by phosphonoacetaldehyde dehydrogenase: phnY (E0W60_03285).
- Phosphonoacetate <=> Acetate. Phosphonoacetate + H2O <=> Acetate + Orthophosphate (R00318, EC 3.11.1.2). Catalysed by phosphonoacetate hydrolase: phnA (E0W60_03290).
